Model Exported from COBRA Toolbox (emilpaulitz/PCM): MetaCyc:L-tryptophan biosynthesis
Organism: an organism or community that the file does not name
14 reactions and 11 genes.

1. Chorismate pyruvate-lyase (amino-accepting), EC 4.1.3.27
   Glutamine + Chorismate → Pyruvate + Glutamate + H+, proton + Anthranilate  (chloroplast)
   Genes: At3g55870 and ATAre_6_2G28600 and ATAre_6_5G56050
   Note: GPR curated from Uniprot stating that this enzyme is aheterotetramer, and a phylogenetic tree from an MSA of allgenes from KEGG associated to this reaction to find out whichof the genes not manually curated in Uniprot is an isoform ofwhich manually curated subunit.

2. (1S,2R)-1-C-(indol-3-yl)glycerol 3-phosphate D-glyceraldehyde-3-phosphate-lyase (reversible), EC 4.2.1.20
   2 H+, proton + Glyceraldehyde 3-phosphate + Indole → Indoleglycerol phosphate  (chloroplast)
   Genes: ATAre_6_3G49780 and ATAre_6_4G34090

3. (1S,2R)-1-C-(indol-3-yl)glycerol 3-phosphate D-glyceraldehyde-3-phosphate-lyase, EC 4.2.1.20
   Indoleglycerol phosphate → 2 H+, proton + Glyceraldehyde 3-phosphate + Indole  (chloroplast)
   Genes: ATAre_6_3G49780 and ATAre_6_4G34090

4. (1S,2R)-1-C-(indol-3-yl)glycerol 3-phosphate D-glyceraldehyde-3-phosphate-lyase (reversible), EC 4.2.1.20
   2 H+, proton + Glyceraldehyde 3-phosphate + Indole → Indoleglycerol phosphate  (chloroplast)
   Genes: ATAre_6_3G49780 and ATAre_6_5G53010

5. (1S,2R)-1-C-(indol-3-yl)glycerol 3-phosphate D-glyceraldehyde-3-phosphate-lyase, EC 4.2.1.20
   Indoleglycerol phosphate → 2 H+, proton + Glyceraldehyde 3-phosphate + Indole  (chloroplast)
   Genes: ATAre_6_3G49780 and ATAre_6_5G53010

6. N-(5-Phospho-beta-D-ribosyl)anthranilate ketol-isomerase, EC 5.3.1.24
   3 H+, proton + N-(5-Phospho-D-ribosyl)anthranilate → 1-(2-Carboxyphenylamino)-1-deoxy-D-ribulose 5-phosphate  (chloroplast)
   Genes: ATAre_6_1G16550

7. 1-(2-Carboxyphenylamino)-1-deoxy-D-ribulose-5-phosphate carboxy-lyase(cyclizing), EC 4.1.1.48
   1-(2-Carboxyphenylamino)-1-deoxy-D-ribulose 5-phosphate → H2O, water + Indoleglycerol phosphate + CO2, carbon dioxide  (chloroplast)

8. N-(5-Phospho-beta-D-ribosyl)anthranilate ketol-isomerase, EC 5.3.1.24
   3 H+, proton + N-(5-Phospho-D-ribosyl)anthranilate → 1-(2-Carboxyphenylamino)-1-deoxy-D-ribulose 5-phosphate  (chloroplast)
   Genes: ATAre_6_1G36100

9. N-(5-Phospho-beta-D-ribosyl)anthranilate ketol-isomerase, EC 5.3.1.24
   3 H+, proton + N-(5-Phospho-D-ribosyl)anthranilate → 1-(2-Carboxyphenylamino)-1-deoxy-D-ribulose 5-phosphate  (chloroplast)
   Genes: ATAre_6_5G14340

10. L-serine hydro-lyase (adding indole; L-tryptophan-forming), EC 4.2.1.20
   Indole + Serine → H2O, water + L-Tryptophan  (chloroplast)
   Genes: ATAre_6_3G49780 and ATAre_6_4G34090

11. L-serine hydro-lyase (adding indole; L-tryptophan-forming), EC 4.2.1.20
   Indole + Serine → H2O, water + L-Tryptophan  (chloroplast)
   Genes: ATAre_6_3G49780 and ATAre_6_5G53010

12. N-(5-Phospho-D-ribosyl)anthranilate:pyrophosphate phosphoribosyl-transferase (reversible), EC 2.4.2.18
   Anthranilate + 5-Phosphoribosyl 1-pyrophosphate → Diphosphate, Pyrophosphate + N-(5-Phospho-D-ribosyl)anthranilate  (chloroplast)
   Genes: ATAre_6_5G25560

13. N-(5-Phospho-D-ribosyl)anthranilate:pyrophosphate phosphoribosyl-transferase, EC 2.4.2.18
   Diphosphate, Pyrophosphate + N-(5-Phospho-D-ribosyl)anthranilate → Anthranilate + 5-Phosphoribosyl 1-pyrophosphate  (chloroplast)
   Genes: ATAre_6_5G25560

14. Chorismate pyruvate-lyase (amino-accepting), EC 4.1.3.27
   Glutamine + Chorismate → Pyruvate + Glutamate + H+, proton + Anthranilate  (chloroplast)
   Genes: ATAre_6_2G28600 and ATAre_6_5G14470 and ATAre_6_5G56050
   Note: GPR curated from Uniprot stating that this enzyme is aheterotetramer, and a phylogenetic tree from an MSA of allgenes from KEGG associated to this reaction to find out whichof the genes not manually curated in Uniprot is an isoform ofwhich manually curated subunit.